AGORA2 Escherichia coli M605: Fluorobenzoate degradation
Organism: Escherichia coli M605
3 reactions and 1 gene.

reaction | equation | compartment | EC | gene rule | PMID
3-fluorocyclohexadiene-cis,cis-1,2-diol-1-carboxylate:NAD+oxidoreductase (decarboxylating) | 3-Fluorocyclohexadiene-cis,cis-1,2-diol-1-carboxylate + NAD+ => 3-Fluorocatechol + CO2 + NADH | cytosol | - | WP_000347655.1 | -
4-fluorocyclohexadiene-cis,cis-1,2-diol-1-carboxylate:NAD+oxidoreductase (decarboxylating) | 4-Fluorocyclohexadiene-cis,cis-1,2-diol-1-carboxylate + NAD+ <=> 4-Fluorocatechol + CO2 + NADH | cytosol | - | WP_000347655.1 | -
5-Fluorocyclohexadiene-cis,cis-1,2-diol-1-carboxylate:NAD+oxidoreductase (decarboxylating) | 5-Fluorocyclohexadiene-cis,cis-1,2-diol-1-carboxylate + NAD+ <=> 4-Fluorocatechol + CO2 + NADH | cytosol | - | WP_000347655.1 | -